A KEGG organism pathway
Organism: Chlamydia trachomatis Ia/SotonIa3 (Prokaryotes > Bacteria > Chlamydiota > Chlamydia)
Projected from a reference pathway through KEGG orthologs, so not all of it need apply to this organism.

Genes:
* SOTONIA3_00744: endonuclease III [K10773; EC 3.2.2.-, 4.2.99.18]
* SOTONIA3_00646: uracil-DNA glycosylase [K03648; EC 3.2.2.27]
* SOTONIA3_00109: adenine DNA glycosylase [K03575; EC 3.2.2.31]
* SOTONIA3_00664: endonuclease IV [K01151; EC 3.1.21.2]
* SOTONIA3_00474: ssDNA exonuclease RecJ [K07462; EC 3.1.-.-]
* SOTONIA3_00150: NAD-dependent DNA ligase LigA [K01972; EC 6.5.1.2]

The pathway described above: Base excision repair - Chlamydia trachomatis Ia/SotonIa3
KEGG pathway ctrj03410
Class: Genetic Information Processing > Replication and repair
